Fatty acid degradation in Sus scrofa
Subsystem of Path2Models BMID000000140513, a genome-scale metabolic model of Sus scrofa. It holds 36 reactions and 45 genes.
The model assigns no subsystems; reactions are grouped by the KEGG pathway of their KEGG reaction, so a group may be only a fragment of its pathway. Arrows are two-way because the pipeline did not curate directions.

1. myristoyl-CoA:acetylCoA C-myristoyltransferase (MNXR348_i), EC 2.3.1.155, 2.3.1.16, 2.3.1.9
   CoA + 3-oxopalmitoyl-CoA(4-) <=> acetyl-CoA(4-) + myristoyl-CoA(4-)  (intracellular)
   Genes: ACAA2 or HADHB or ACAA1

2. Lauroyl-CoA:acetyl-CoA C-acyltransferase (MNXR347_i), EC 2.3.1.155, 2.3.1.16, 2.3.1.9
   CoA + 3-oxotetradecanoyl-CoA <=> acetyl-CoA(4-) + lauroyl-CoA(4-)  (intracellular)
   Genes: ACAA2 or HADHB or ACAA1

3. Decanoyl-CoA:acetyl-CoA C-acyltransferase (MNXR346_i), EC 2.3.1.155, 2.3.1.16, 2.3.1.9
   CoA + 3-oxolauroyl-CoA <=> acetyl-CoA(4-) + decanoyl-CoA  (intracellular)
   Genes: ACAA2 or HADHB or ACAA1

4. Octanoyl-CoA:acetyl-CoA C-acyltransferase (MNXR345_i), EC 2.3.1.155, 2.3.1.16, 2.3.1.9
   CoA + 3-oxodecanoyl-CoA <=> acetyl-CoA(4-) + octanoyl-CoA(4-)  (intracellular)
   Genes: ACAA2 or HADHB or ACAA1

5. Hexanoyl-CoA:acetyl-CoA C-acyltransferase (MNXR344_i), EC 2.3.1.155, 2.3.1.16, 2.3.1.9
   CoA + 3-oxooctanoyl-CoA <=> acetyl-CoA(4-) + hexanoyl-CoA  (intracellular)
   Genes: ACAA2 or HADHB or ACAA1

6. butanoyl-CoA:acetyl-CoA C-butanoyltransferase (MNXR343_i), EC 2.3.1.155, 2.3.1.16, 2.3.1.9
   CoA + 3-oxohexanoyl-CoA <=> acetyl-CoA(4-) + butanoyl-CoA  (intracellular)
   Genes: ACAA2 or HADHB or ACAT2 or ACAT1 or ACAA1

7. Acetyl-CoA:acetyl-CoA C-acetyltransferase (MNXR341_i), EC 2.3.1.16, 2.3.1.9
   CoA + acetoacetyl-CoA(4-) <=> 2 acetyl-CoA(4-)  (intracellular)
   Genes: ACAT2 or ACAT1

8. Butanoyl-CoA:oxygen 2-oxidoreductase (MNXR54960_i), EC 1.3.3.6, 1.3.8.1, 1.3.8.7, 1.3.99.-, 1.3.99.2, 1.3.99.3
   H(+) + crotonoyl-CoA(4-) + FADH2 <=> H(+) + butanoyl-CoA + FAD  (intracellular)
   Genes: ACADSB or ACADS or ACADM or ACOX1 or ACOX3

9. Hexanoyl-CoA:(acceptor) 2,3-oxidoreductase (MNXR54961_i), EC 1.3.3.6, 1.3.8.1, 1.3.8.7, 1.3.8.8, 1.3.99.-, 1.3.99.13, 1.3.99.2, 1.3.99.3
   H(+) + FADH2 + trans-hex-2-enoyl-CoA <=> H(+) + hexanoyl-CoA + FAD  (intracellular)
   Genes: ACADSB or ACADS or ACADM or ACADL or ACOX1 or ACOX3 or MECR

10. Octanoyl-CoA:oxygen 2-oxidoreductase (MNXR54962_i), EC 1.3.3.6, 1.3.8.7, 1.3.8.8, 1.3.99.-, 1.3.99.13, 1.3.99.3
   H(+) + octanoyl-CoA(4-) + FAD <=> H(+) + FADH2 + trans-oct-2-enoyl-CoA  (intracellular)
   Genes: ACADM or ACADL or ACOX1 or ACOX3 or MECR

11. (S)-Hydroxyoctanoyl-CoA hydro-lyase (MNXR1867_i), EC 4.2.1.17, 4.2.1.74
   H2O + trans-oct-2-enoyl-CoA <=> (S)-3-hydroxyoctanoyl-CoA  (intracellular)
   Genes: ECHS1 or HADHA or EHHADH

12. (S)-hydroxyoctanoyl-CoA:NAD+ oxidoreductase (MNXR2902_i), EC 1.1.1.211, 1.1.1.35
   H(+) + NADH(2-) + 3-oxooctanoyl-CoA <=> (S)-3-hydroxyoctanoyl-CoA + NAD(+)  (intracellular)
   Genes: HADHA or HADH or EHHADH

13. (S)-3-Hydroxyhexadecanoyl-CoA:NAD+ oxidoreductase (MNXR2906_i), EC 1.1.1.211, 1.1.1.35
   H(+) + NADH(2-) + 3-oxopalmitoyl-CoA(4-) <=> NAD(+) + (S)-3-hydroxypalmitoyl-CoA  (intracellular)
   Genes: HADHA or HADH or EHHADH

14. (S)-3-Hydroxyhexadecanoyl-CoA hydro-lyase (MNXR1871_i), EC 4.2.1.17, 4.2.1.74
   H2O + (E)-hexadec-2-enoyl-CoA <=> (S)-3-hydroxypalmitoyl-CoA  (intracellular)
   Genes: ECHS1 or HADHA or EHHADH

15. (S)-3-Hydroxytetradecanoyl-CoA:NAD+ oxidoreductase (MNXR2905_i), EC 1.1.1.211, 1.1.1.35
   H(+) + NADH(2-) + 3-oxotetradecanoyl-CoA <=> (S)-3-hydroxytetradecanoyl-CoA + NAD(+)  (intracellular)
   Genes: HADHA or HADH or EHHADH

16. (S)-3-Hydroxytetradecanoyl-CoA hydro-lyase (MNXR1870_i), EC 4.2.1.17, 4.2.1.74
   H2O + trans-tetradec-2-enoyl-CoA <=> (S)-3-hydroxytetradecanoyl-CoA  (intracellular)
   Genes: ECHS1 or HADHA or EHHADH

17. (S)-3-hydroxydodecanoyl-CoA:NAD+ oxidoreductase (MNXR2904_i), EC 1.1.1.211, 1.1.1.35
   H(+) + NADH(2-) + 3-oxolauroyl-CoA <=> (S)-3-hydroxylauroyl-CoA + NAD(+)  (intracellular)
   Genes: HADHA or HADH or EHHADH

18. (S)-3-Hydroxydodecanoyl-CoA hydro-lyase (MNXR1869_i), EC 4.2.1.17, 4.2.1.74
   H2O + trans-dodec-2-enoyl-CoA(4-) <=> (S)-3-hydroxylauroyl-CoA  (intracellular)
   Genes: ECHS1 or HADHA or EHHADH

19. (S)-hydroxydecanoyl-CoA:NAD+ oxidoreductase (MNXR2903_i), EC 1.1.1.211, 1.1.1.35
   H(+) + NADH(2-) + 3-oxodecanoyl-CoA <=> (S)-3-hydroxydecanoyl-CoA + NAD(+)  (intracellular)
   Genes: HADHA or HADH or EHHADH

20. (S)-Hydroxydecanoyl-CoA hydro-lyase (MNXR1868_i), EC 4.2.1.17, 4.2.1.74
   H2O + trans-dec-2-enoyl-CoA <=> (S)-3-hydroxydecanoyl-CoA  (intracellular)
   Genes: ECHS1 or HADHA or EHHADH

21. (S)-hydroxyhexanoyl-CoA:NAD+ oxidoreductase (MNXR2901_i), EC 1.1.1.211, 1.1.1.35
   H(+) + NADH(2-) + 3-oxohexanoyl-CoA <=> (S)-3-hydroxyhexanoyl-CoA + NAD(+)  (intracellular)
   Genes: HADHA or HADH or EHHADH

22. (S)-Hydroxyhexanoyl-CoA hydro-lyase (MNXR1866_i), EC 4.2.1.-, 4.2.1.17, 4.2.1.74
   H2O + trans-hex-2-enoyl-CoA <=> (S)-3-hydroxyhexanoyl-CoA  (intracellular)
   Genes: ECHS1 or HADHA or EHHADH

23. (S)-3-Hydroxybutanoyl-CoA:NAD+ oxidoreductase (MNXR2899_i), EC 1.1.1.157, 1.1.1.211, 1.1.1.35
   H(+) + NADH(2-) + acetoacetyl-CoA(4-) <=> (S)-3-hydroxybutanoyl-CoA(4-) + NAD(+)  (intracellular)
   Genes: HADH or EHHADH

24. (S)-3-Hydroxybutanoyl-CoA hydro-lyase (MNXR1863_i), EC 4.2.1.-, 4.2.1.116, 4.2.1.17, 4.2.1.55
   H2O + crotonoyl-CoA(4-) <=> (S)-3-hydroxybutanoyl-CoA(4-)  (intracellular)
   Genes: ECHS1 or HADHA or EHHADH

25. primary_alcohol:NAD+ oxidoreductase (MNXR5765_i), EC 1.1.1.1, 1.1.1.71
   H(+) + NADH(2-) + aldehyde <=> NAD(+) + a primary alcohol  (intracellular)
   Genes: ADH1C or LOC100512795 or ADH4 or ADH5

26. Aldehyde:NAD+ oxidoreductase (MNXR5569_i), EC 1.2.1.3, 1.2.1.5
   H2O + aldehyde + NAD(+) <=> 2 H(+) + NADH(2-) + fatty acid anion  (intracellular)
   Genes: ALDH9A1 or ALDH1B1 or 100515532 or ALDH3A2 or ALDH2

27. Fatty acid,reduced rubredoxin:oxygen oxidoreductase (omega-hydroxylating) (MNXR59243_i), EC 1.14.15.3
   H2O + an oxidized rubredoxin + omega-hydroxy fatty acid <=> dioxygen + a reduced rubredoxin + fatty acid anion  (intracellular)
   Genes: CYP4A90 or CYP4A24 or CYP4A21

28. Fatty acid,reduced-flavoprotein:oxygen oxidoreductase (omega-hydroxylating) (MNXR59244_i), EC 1.14.15.3
   H2O + an oxidized flavoprotein + omega-hydroxy fatty acid <=> a reduced flavoprotein + dioxygen + fatty acid anion  (intracellular)
   Genes: CYP4A90 or CYP4A24 or CYP4A21

29. Decanoyl-CoA:(acceptor) 2,3-oxidoreductase (MNXR54963_i), EC 1.3.3.6, 1.3.8.7, 1.3.8.8, 1.3.99.-, 1.3.99.13, 1.3.99.3
   H(+) + FADH2 + trans-dec-2-enoyl-CoA <=> H(+) + decanoyl-CoA + FAD  (intracellular)
   Genes: ACADM or ACADL or ACOX1 or ACOX3 or MECR

30. Lauroyl-CoA:(acceptor) 2,3-oxidoreductase (MNXR54964_i), EC 1.3.3.6, 1.3.8.7, 1.3.8.8, 1.3.99.-, 1.3.99.13, 1.3.99.3
   H(+) + lauroyl-CoA(4-) + FAD <=> H(+) + FADH2 + trans-dodec-2-enoyl-CoA(4-)  (intracellular)
   Genes: ACADM or ACADL or ACOX1 or ACOX3 or MECR

31. Tetradecanoyl-CoA:(acceptor) 2,3-oxidoreductase (MNXR54965_i), EC 1.3.3.6, 1.3.8.7, 1.3.8.8, 1.3.8.9, 1.3.99.-, 1.3.99.13, 1.3.99.3
   H(+) + myristoyl-CoA(4-) + FAD <=> H(+) + FADH2 + trans-tetradec-2-enoyl-CoA  (intracellular)
   Genes: ACADM or ACADL or ACOX1 or ACOX3 or ACADVL or MECR

32. cis,cis-3,6-Dodecadienoyl-CoA delta3-cis-delta2-trans-isomerase (MNXR41664_i), EC 5.3.3.8
   trans,cis-Lauro-2,6-dienoyl-CoA <=> cis,cis-3,6-Dodecadienoyl-CoA  (intracellular)
   Genes: ECI2 or ECI1 or EHHADH

33. Glutaryl-CoA:(acceptor) 2,3-oxidoreductase (decarboxylating) (MNXR55598_i), EC 1.3.8.6, 1.3.99.7
   H(+) + CO(2) + crotonoyl-CoA(4-) + FADH2 <=> 2 H(+) + glutaryl-CoA(5-) + FAD  (intracellular)
   Genes: GCDH

34. Palmitoyl-CoA:oxygen 2-oxidoreductase (MNXR54966_i), EC 1.3.3.6, 1.3.8.7, 1.3.8.8, 1.3.8.9, 1.3.99.-, 1.3.99.13, 1.3.99.3
   H(+) + palmitoyl-CoA + FAD <=> H(+) + FADH2 + (E)-hexadec-2-enoyl-CoA  (intracellular)
   Genes: ACADM or ACADL or ACOX1 or ACOX3 or ACADVL or MECR

35. Palmitate:CoA ligase (AMP-forming) (MNXR2003_i), EC 6.2.1.12, 6.2.1.3
   diphosphate(3-) + AMP + palmitoyl-CoA <=> palmitate + CoA + ATP  (intracellular)
   Genes: ACSBG1 or ACSL5 or ACSL3 or ACSBG2 or ACSL6 or ACSL4 or ACSL1 or PPT2 or PPT1

36. Palmitoyl-CoA:L-carnitine O-palmitoyltransferase (MNXR1001_i), EC 2.3.1.21
   (R)-carnitine + palmitoyl-CoA <=> CoA + (S)-palmitoylcarnitine  (intracellular)
   Genes: CPT1C or CPT2 or CPT1A or CPT1B

Genes: ECHS1, HADHA, EHHADH, HADH, ACAA2, HADHB, ACAA1, ACAT2, ACAT1, ACADSB, ACADS, ACADM, ACADL, ACOX1, ACOX3, MECR, ECI2, ECI1, ADH1C, LOC100512795, ADH4, ADH5, GCDH, ACADVL, ALDH9A1, ALDH1B1, 100515532, ALDH3A2, ALDH2, CYP4A90, CYP4A24, CYP4A21, ACSBG1, ACSL5, ACSL3, ACSBG2, ACSL6, ACSL4, ACSL1, PPT2, PPT1, CPT1C, CPT2, CPT1A, CPT1B